1358410.3 (emmamglass/Bacterial_Pathogens_GENRE_Database): Propanoate metabolism
Organism: Campylobacter coli 15-537360
10 reactions and 11 genes.
The model file names no subsystems; reactions are grouped by the subsystem or pathway that their identifiers have in BiGG, VMH, KEGG or MetaCyc, so a group may be only a fragment of its pathway.
The model names genes by KEGG entries, such as ccq:N149_1481. These are probably homologs, not this organism's own genes.

reaction | equation | compartment | EC | gene rule | PMID
ATP:propanoate adenyltransferase | Propionate + ATP → Propionyladenylate + PPi | cytosol | 6.2.1.1, 6.2.1.17 | ccq:N149_1481 or ccc:G157_07350 | -
Propionyladenylate:Coa Propionyltransferase | CoA + Propionyladenylate ⇌ AMP + H+ + Propionyl-CoA | cytosol | 6.2.1.1, 6.2.1.17 | ccq:N149_1481 or ccc:G157_07350 | -
Propanoyl-Coa:Oxaloacetate C-Propanoyltransferase | Oxaloacetate + Propionyl-CoA + H2O → CoA + 2-Methylcitrate + H+ | cytosol | 2.3.3.5, 4.1.3.31 | ccc:G157_07340 | -
2-Hydroxybutane-1,2,3-tricarboxylate hydro-lyase | 2-Methylcitrate ⇌ cis-2-Methylaconitate + H2O | cytosol | 4.2.1.79 | clg:Calag_0490 or ccq:N149_0271 | -
2-Methylisocitrate Dehydratase | H2O + cis-2-Methylaconitate ⇌ Methylisocitrate | cytosol | 4.2.1.99 | ccq:N149_0775 | -
(2S,3R)-3-Hydroxybutane-1,2,3-tricarboxylate pyruvate-lyase | Methylisocitrate ⇌ Pyruvate + Succinate | cytosol | 4.1.3.30 | ccol:BN865_01480c | -
PTAALT-RXN | Phosphate + Propionyl-CoA ⇌ Propionyl phosphate + CoA | cytosol | 2.3.1.-, 2.3.1.222, 2.3.1.8 | ccq:N149_0643 | -
ATP:propanoate phosphotransferase | ATP + Propionate ⇌ ADP + Propionyl phosphate | cytosol | 2.7.2.1, 2.7.2.15 | ccc:G157_05390 | -
2-Hydroxybutyrate:NAD+ oxidoreductase | 2-Hydroxybutyrate + NAD ⇌ 2-Oxobutyrate + NADH + H+ | cytosol | 1.1.1.27 | ccq:N149_1109 | -
1-Aminocyclopropane-1-Carboxylate Deaminase | 1-Aminocyclopropane-1-carboxylate + H2O ⇌ NH3 + 2-Oxobutyrate | cytosol | 3.5.99.7, 4.1.99.4- | ccq:N149_1213 | -